output_pathwaytools_LF82 (PaulineGHG/aucomana): reductive TCA cycle II
Organism: an organism or community that the file does not name
6 reactions and 11 genes.

1. aconitate hydratase 2
   citrate <-> cis-aconitate + H2O  (cytosol)
   Genes: (LF82_0018) or (LF82_0019)

2. cis-aconitate hydratase
   cis-aconitate + H2O <-> D-threo-isocitrate  (cytosol)
   Genes: (LF82_0018) or (LF82_0019)

3. Fumarate hydratase class II
   (S)-malate <-> H2O + fumarate  (cytosol)
   Genes: (LF82_0777) or (LF82_0778) or (LF82_0776)

4. Fumarate reductase
   a menaquinol + fumarate <-> a menaquinone + succinate  (cytosol)
   Genes: (LF82_0735) or (LF82_0733) or (LF82_0734) or (LF82_0732)

5. Succinyl-CoA ligase [adP-forming] subunit alpha
   succinate + CoA + ATP <-> succinyl-CoA + ADP + phosphate  (cytosol)
   Genes: LF82_2198

6. Malate dehydrogenase
   (S)-malate + NAD+ <-> oxaloacetate + NADH + H+  (cytosol)
   Genes: LF82_1284